Pathway: Phosphotransferase system (PTS) - Clostridium botulinum A3 Loch Maree
KEGG pathway cbl02060
Organism: Clostridium botulinum A3 Loch Maree (Prokaryotes > Bacteria > Clostridia > Clostridium)
Derived from the reference map by orthology, which does not show that the pathway is active here.
Class: Environmental Information Processing > Membrane transport

Interactions and regulation (reference wiring, genes placed by orthology):
* Key: -> activation, -| inhibition, => induced expression, =| repressed expression, --- binding, -+- dissociation, ..> indirect effect, -/- lost interaction, ... state change.
* ptsI -> ptsH (phosphorylation)
* ptsH -> CLK_3458 [crr]/CLK_3466 [crr]/CLK_3483 [crr]; nagE; the complex of CLK_3455 [malX]/CLK_3481 [malX] + CLK_3458 [crr]/CLK_3466 [crr]/CLK_3483 [crr]; CLK_0788 [scrA]; CLK_0056 [bglF]; the complex of treP + CLK_3458 [crr]/CLK_3466 [crr]/CLK_3483 [crr]; the complex of CLK_2775 [celB] + CLK_2773 [celA] + CLK_2772 [celC]; the complex of CLK_2858 [srlE] + CLK_2857 [srlB] + CLK_2859 [srlA]; the complex of CLK_1608 [ulaA] + CLK_1610 [ulaC] + CLK_1609 [ulaB]; ptsG/CLK_2139 [ptsG] (phosphorylation)
* CLK_3458 [crr]/CLK_3466 [crr]/CLK_3483 [crr] is linked to D-Glucose 6-phosphate (relation type not given)
* ptsG/CLK_2139 [ptsG] is linked to D-Glucose 6-phosphate (relation type not given)
* nagE is linked to N-Acetyl-D-glucosamine 6-phosphate (relation type not given)
* The complex of CLK_3455 [malX]/CLK_3481 [malX] + CLK_3458 [crr]/CLK_3466 [crr]/CLK_3483 [crr] is linked to Maltose 6'-phosphate/D-Glucose 6-phosphate (relation type not given)
* CLK_0056 [bglF] is linked to Arbutin 6-phosphate/Salicin 6-phosphate (relation type not given)
* CLK_0788 [scrA] is linked to Sucrose 6-phosphate (relation type not given)
* CLK_3458 [crr]/CLK_3466 [crr]/CLK_3483 [crr] is linked to Arbutin 6-phosphate/Salicin 6-phosphate/6-Phospho-beta-D-glucosyl-(1,4)-D-glucose (relation type not given)
* CLK_3458 [crr]/CLK_3466 [crr]/CLK_3483 [crr] is linked to N-Acetylmuramic acid 6-phosphate (relation type not given)
* The complex of treP + CLK_3458 [crr]/CLK_3466 [crr]/CLK_3483 [crr] is linked to alpha,alpha'-Trehalose 6-phosphate (relation type not given)
* The complex of CLK_2858 [srlE] + CLK_2857 [srlB] + CLK_2859 [srlA] is linked to Sorbitol 6-phosphate (relation type not given)
* The complex of CLK_1608 [ulaA] + CLK_1610 [ulaC] + CLK_1609 [ulaB] is linked to L-Ascorbate 6-phosphate (relation type not given)
* The complex of CLK_2775 [celB] + CLK_2773 [celA] + CLK_2772 [celC] is linked to N,N'-Diacetylchitobiose 6'-phosphate/6-Phospho-beta-D-glucosyl-(1,4)-D-glucose (relation type not given)
* ptsH -> CLK_1444 [fruA] (phosphorylation)
* D-Glucose is linked to CLK_3458 [crr]/CLK_3466 [crr]/CLK_3483 [crr] (relation type not given)
* pfkB is linked to beta-D-Fructose 1,6-bisphosphate (relation type not given)
* N-Acetyl-D-glucosamine is linked to nagE (relation type not given)
* Maltose/D-Glucose is linked to the complex of CLK_3455 [malX]/CLK_3481 [malX] + CLK_3458 [crr]/CLK_3466 [crr]/CLK_3483 [crr] (relation type not given)
* D-Glucose/D-Glucoside is linked to ptsG/CLK_2139 [ptsG] (relation type not given)
* Sucrose is linked to CLK_0788 [scrA] (relation type not given)
* Arbutin/Salicin is linked to CLK_0056 [bglF] (relation type not given)
* Arbutin/Salicin/Cellobiose is linked to CLK_3458 [crr]/CLK_3466 [crr]/CLK_3483 [crr] (relation type not given)
* alpha,alpha-Trehalose is linked to the complex of treP + CLK_3458 [crr]/CLK_3466 [crr]/CLK_3483 [crr] (relation type not given)
* N-Acetylmuramate is linked to CLK_3458 [crr]/CLK_3466 [crr]/CLK_3483 [crr] (relation type not given)
* D-Sorbitol is linked to the complex of CLK_2858 [srlE] + CLK_2857 [srlB] + CLK_2859 [srlA] (relation type not given)
* Ascorbate is linked to the complex of CLK_1608 [ulaA] + CLK_1610 [ulaC] + CLK_1609 [ulaB] (relation type not given)
* Cellobiose/Chitobiose is linked to the complex of CLK_2775 [celB] + CLK_2773 [celA] + CLK_2772 [celC] (relation type not given)

Genes:
* ptsI (CLK_2881): phosphoenolpyruvate-protein phosphotransferase [K08483; EC 2.7.3.9]
* ptsH (CLK_1773): phosphocarrier protein HPr [K02784]
* ptsG (CLK_0770): PTS system, glucose-specific, IIABC component [K20118; EC 2.7.1.199]
* CLK_2139: PTS system, glucose family, IIABC component [K20118; EC 2.7.1.199]
* CLK_3458: PTS system, glucose family, EIIA component [K02777; EC 2.7.1.-]
* CLK_3466: PTS system, glucose/glucoside family, IIA component [K02777; EC 2.7.1.-]
* CLK_3483: PTS system, glucose family, IIA component [K02777; EC 2.7.1.-]
* nagE (CLK_2226): PTS system, N-acetylglucosamine-specific, IIBC component [K02804; EC 2.7.1.193]
* CLK_3455: PTS system, maltose/glucose-specfic, IIBC component [K02791; EC 2.7.1.199, 2.7.1.208]
* CLK_3481: PTS system, glucose/maltose-specfic, IIBC component [K02791; EC 2.7.1.199, 2.7.1.208]
* CLK_1068: PTS system, glucose/glucoside family, IIBC component [K20108; EC 2.7.1.208]
* CLK_0788: phosphotransferase system domain protein [K02810; EC 2.7.1.211]
* CLK_0056: PTS system, beta-glucoside-specific, IIABC component [K02757; EC 2.7.1.-]
* CLK_3464: PTS system, glucose/glucoside family, IIBC component [K02750; EC 2.7.1.208, 2.7.1.-]
* treP (CLK_1440): PTS system, trehalose-specific IIBC component [K02819; EC 2.7.1.201]
* CLK_2772: PTS system, lactose/cellobiose-specific family, IIA component [K02759; EC 2.7.1.196, 2.7.1.205]
* CLK_2773: PTS system, lactose/cellobiose-specific family, IIB component [K02760; EC 2.7.1.196, 2.7.1.205]
* CLK_2775: PTS system, lactose/cellobiose family, IIC component [K02761]
* CLK_2857: PTS system, glucitol/sorbitol-specific, IIA component [K02781; EC 2.7.1.198]
* CLK_2858: PTS system, glucitol/sorbitol-specific, IIBC component [K02782; EC 2.7.1.198]
* CLK_2859: PTS system, glucitol/sorbitol-specific, IIC component [K02783]
* CLK_1610: putative PTS system, L-ascorbate family, IIA component [K02821; EC 2.7.1.194]
* CLK_1609: putative PTS system, L-Ascorbate family, IIB component [K02822; EC 2.7.1.194]
* CLK_1608: putative PTS system, L-ascorbate family, IIC component [K03475]
* CLK_1444: PTS system, fructose family, IIBC component [K02770; EC 2.7.1.202]
* pfkB (CLK_1145): 1-phosphofructokinase [K00882; EC 2.7.1.56]
